iGC535_FructoseHigh (cristalzucsd/Nitrosomonaseuropaea): Amino Acid Metabolism
Organism: an organism or community that the file does not name
3 reactions and 2 genes.
The model file names no subsystems; reactions are grouped by the subsystem or pathway that their identifiers have in BiGG, VMH, KEGG or MetaCyc, so a group may be only a fragment of its pathway.

reaction | equation | compartment | EC | gene rule | PMID
HCITS: Homocitrate synthase | Acetyl-CoA + 2-Oxoglutarate + H2O → Coenzyme A + H+ + 2 Hydroxybutane 1 2 4 tricarboxylate | cytosol | - | ALW85_RS06875 | -
ORNTAC: Ornithine transacetylase | N2-Acetyl-L-ornithine + L-Glutamate ⇌ N-Acetyl-L-glutamate + Ornithine | cytosol | 2.3.1.35 | ALW85_RS11565 | -
STPT2: Threonine phosphotransferase | O-Phospho-L-serine + L-Threonine → L-Serine + L-Threonine O-3-phosphate | cytosol | - | - | -

Genes: ALW85_RS06875, ALW85_RS11565